KBase model GCF_001499615.1: Sulfur metabolism
Organism: Acetobacter senegalensis
4 reactions and 3 genes.
The model file names no subsystems; reactions are grouped by the subsystem or pathway that their identifiers have in BiGG, VMH, KEGG or MetaCyc, so a group may be only a fragment of its pathway.

- APS + trdrd -> AMP + H+ + Sulfite + trdox in the cytosol. AMP,sulfite:thioredoxin-disulfide oxidoreductase(adenosine-5'-phosphosulfate-forming) (EC 1.8.4.10), encoded by ASN_RS17260.
- 3 H2O + 3 NADP + H2S <-> 3 NADPH + 3 H+ + Sulfite in the cytosol. hydrogen-sulfide:NADP+ oxidoreductase (EC 1.8.1.2, 1.8.2.2), encoded by ASN_RS17225.
- 3-phosphoadenylylsulfate + trdrd -> Adenosine 3-5-bisphosphate + H+ + Sulfite + trdox in the cytosol. adenosine 3',5'-bisphosphate,sulfite:oxidized-thioredoxin oxidoreductase (3'-phosphoadenosine-5'-phosphosulfate -forming) (EC 1.8.4.8), encoded by ASN_RS17260.
- O2 + FMNH2 + methanesulfonate -> H2O + FMN + Formaldehyde + H+ + Sulfite in the cytosol. FMNH2-dependent monooxygenase (methanesulfonate) (EC 1.14.14.34), encoded by ssuD [ASN_RS15355].